One subsystem of 74426.49 (emmamglass/ProbioticsAndWomensHealth), a genome-scale metabolic model of Collinsella aerofaciens: 78 reactions and 76 genes.
The model file names no subsystems; reactions are grouped by the subsystem or pathway that their identifiers have in BiGG, VMH, KEGG or MetaCyc, so a group may be only a fragment of its pathway.
Gene identifiers with a prefix, such as caer:CSV91_07845, appear to be sequence matches in KEGG and can belong to other species.

- PRPP + H2O + L-Glutamine -> PPi + 5-Phosphoribosylamine + L-Glutamate + H+ in the cytosol. Glutamine Ribosylpyrophosphate 5-Phosphate Amidotransferase (EC 2.4.2.14), encoded by caer:CSV91_07845.
- ATP + Glycine + 5-Phosphoribosylamine -> GAR + ADP + Phosphate + H+ in the cytosol. Phosphoribosylglycinamide Synthetase (EC 6.3.4.13), encoded by caer:CSV91_07740.
- 10-Formyltetrahydrofolate + GAR <-> H+ + Tetrahydrofolate + N-Formyl-GAR in the cytosol. Phosphoribosylglycinamide Formyltransferase (EC 2.1.2.2), encoded by caer:CSV91_07855.
- 10-Formyltetrahydrofolate + AICAR <-> FAICAR + Tetrahydrofolate in the cytosol. 10-Formyltetrahydrofolate:5'-phosphoribosyl-5-amino-4- (EC 2.1.2.3), encoded by caer:CSV91_06515.
- FAICAR -> H2O + IMP in the cytosol. IMP 1,2-hydrolase (decyclizing) (EC 2.1.2.3, 3.5.4.10), encoded by caer:CSV91_06515.
- H2O + NAD + IMP <-> NADH + H+ + XMP in the cytosol. IMP dehydrogenase (EC 1.1.1.205), encoded by caer:CSV91_02215.
- ATP + NH3 + XMP -> PPi + AMP + 3 H+ + GMP in the cytosol. Gmp Synthetase (EC 6.3.4.1, 6.3.5.2), encoded by caer:CSV91_09760.
- ATP + H+ + GMP <-> GDP + ADP in the cytosol. Guanylate Kinase (EC 2.7.4.8), encoded by caer:CSV91_03350 or plan:A1s21148_03735.
- H2O + GMP <-> Phosphate + Guanosine in the cytosol. 5'-AMP nucleotidase (EC 3.1.3.5), encoded by bih:BIP78_1623 or caer:CSV91_05420.
- H2O + Guanosine <-> Guanine + beta-D-Ribofuranose in the cytosol. Guanosine ribohydrolase (EC 3.2.2.1), encoded by caer:CSV91_08145.
- Guanine + deoxyribose-1-phosphate -> Deoxyguanosine + Phosphate in the cytosol. Deoxyguanosine:orthophosphate ribosyltransferase (EC 2.4.2.1, 2.4.2.4), encoded by olo:ADJ70_08330.
- H2O + dGTP <-> Deoxyguanosine + H+ + Triphosphate in the cytosol. dGTP triphosphohydrolase (EC 3.1.5.1), encoded by caer:CSV91_02450.
- Guanine + Ribose 1-phosphate -> Guanosine + Phosphate in the cytosol. Purine Nucleoside Phosphorylase (EC 2.4.2.1, 2.4.2.15), encoded by olo:ADJ70_08330.
- PRPP + Guanine -> PPi + H+ + GMP in the cytosol. Diphosphate 5-Phospho-Alpha-D-Ribosyltransferase (EC 2.4.2.22, 2.4.2.7, 2.4.2.8), encoded by caer:CSV91_03125 or caer:CSV91_07415 or syf:Synpcc7942_2454 or caer:CSV91_01755.
- H2O + H+ + Guanine -> NH3 + XAN in the cytosol. Guanine Deaminase (EC 3.5.4.3), encoded by bum:AXG89_10180.
- XAN + Ribose 1-phosphate -> Xanthosine + Phosphate in the cytosol. Xanthosine:Orthophosphate Ribosyltransferase (EC 2.4.2.-, 2.4.2.1), encoded by olo:ADJ70_08330.
- H2O + Xanthosine <-> D-Ribose + XAN in the cytosol. RXN0-363 (EC 3.2.2.1, 3.2.2.8), encoded by caer:CSV91_08145.
- PRPP + XAN -> PPi + H+ + XMP in the cytosol. Xmp:Pyrophosphate Phosphoribosyltransferase (EC 2.4.2.22, 2.4.2.8), encoded by caer:CSV91_07415 or caer:CSV91_01755.
- H2O + ATP + L-Glutamine + XMP -> PPi + AMP + L-Glutamate + 3 H+ + GMP in the cytosol. GMP synthase (EC 6.3.5.2), encoded by caer:CSV91_09760.
- H2O + XMP -> Phosphate + Xanthosine in the cytosol. Xanthosine 5'-Phosphate Phosphohydrolase (EC 3.1.3.5), encoded by bih:BIP78_1623 or caer:CSV91_05420.
- H2O + NAD + XAN <-> Urate + NADH + H+ in the cytosol. Xanthine Dehydrogenase (EC 1.1.1.204, 1.17.1.4), encoded by mta:Moth_1999 or bce:BC3165.
- NADH + O2 + H+ + Urate -> 5-Hydroxyisourate + H2O + NAD in the cytosol. Urate,Nadh:Oxygen Oxidoreductase (5-Hydroxyisourate Forming) (EC 1.14.13.113), encoded by kgy:EHF36_08190.
- H2O + NAD + HYXN <-> NADH + H+ + XAN in the cytosol. Hypoxanthine:Nad+ Oxidoreductase (EC 1.17.1.4), encoded by mta:Moth_1999 or bce:BC3165.
- H2O + Inosine <-> HYXN + beta-D-Ribofuranose in the cytosol. Inosinase (EC 3.2.2.1, 3.2.2.2), encoded by caer:CSV91_08145.
- HYXN + Ribose 1-phosphate -> Inosine + Phosphate in the cytosol. Inosine:Phosphate Alpha-D-Ribosyltransferase (EC 2.4.2.1, 2.4.2.15), encoded by olo:ADJ70_08330.
- H2O + IMP <-> Phosphate + Inosine in the cytosol. 5'-AMP nucleotidase (EC 3.1.3.5, 3.1.3.99), encoded by bih:BIP78_1623 or caer:CSV91_05420.
- HYXN + deoxyribose-1-phosphate -> Deoxyinosine + Phosphate in the cytosol. Deoxyinosine:orthophosphate ribosyltransferase (EC 2.4.2.1, 2.4.2.4), encoded by olo:ADJ70_08330.
- PRPP + HYXN -> PPi + H+ + IMP in the cytosol. Hypoxanthine Phosphoribosyltransferase (EC 2.4.2.8), encoded by caer:CSV91_07415.
- GTP + L-Aspartate + IMP -> Phosphate + GDP + 2 H+ + Adenylosuccinate in the cytosol. ADENYLOSUCCINATE-SYNTHASE-RXN (EC 6.3.4.4), encoded by caer:CSV91_07735.
- Adenylosuccinate <-> AMP + Fumarate in the cytosol. 6-N-(1,2-dicarboxyethyl)AMP AMP-lyase (EC 4.3.2.2), encoded by caer:CSV91_07525.
- SAICAR <-> Fumarate + AICAR in the cytosol. 6-N-(1,2-Dicarboxyethyl)Amp Amp-Lyase (EC 4.3.2.2), encoded by caer:CSV91_07525.
- H2O + H+ + Adenine <-> NH3 + HYXN in the cytosol. Adenine aminohydrolase (EC 3.5.4.2), encoded by caer:CSV91_04920.
- H2O + Adenosine <-> Adenine + beta-D-Ribofuranose in the cytosol. N-Ribosyladenine Ribohydrolase (EC 3.2.2.1, 3.2.2.7), encoded by caer:CSV91_08145.
- Adenosine + Phosphate <-> Adenine + Ribose 1-phosphate in the cytosol. Purine Nucleoside Phosphorylase (EC 2.4.2.1), encoded by olo:ADJ70_08330.
- Adenine + deoxyribose-1-phosphate -> Deoxyadenosine + Phosphate in the cytosol. Deoxyadenosine:orthophosphate ribosyltransferase (EC 2.4.2.1), encoded by olo:ADJ70_08330.
- H2O + AMP <-> alpha-D-Ribose 5-phosphate + Adenine in the cytosol. Amp Phosphoribohydrolase (EC 3.2.2.4), encoded by xpo:XPG1_2741 or kpd:CW740_05120.
- PRPP + Adenine -> PPi + AMP + H+ in the cytosol. ADENPRIBOSYLTRAN-RXN (EC 2.4.2.7, 2.4.2.8), encoded by caer:CSV91_03125 or caer:CSV91_07415 or syf:Synpcc7942_2454.
- N-Formyl-GAR + H2O + ATP + L-Glutamine -> 5'-Phosphoribosylformylglycinamidine + ADP + Phosphate + L-Glutamate + H+ in the cytosol. Phosphoribosylformylglycinamidine Synthase (EC 6.3.5.3), encoded by caer:CSV91_00640 or hco:LOKO_01542.
- ATP + 5'-Phosphoribosylformylglycinamidine <-> AIR + ADP + Phosphate + H+ in the cytosol. Phosphoribosylformylglycinamidine Cyclo-Ligase (EC 6.3.3.1), encoded by erm:EYR00_11420 or caer:CSV91_07850 or ruk:A4V00_16220.
- ATP -> cAMP + PPi + H+ in the cytosol. Adenylate Cyclase, Nucleus (EC 4.6.1.1), encoded by lfs:HFV01_24045 or ter:Tery_3412 or msl:Msil_1887 or ssan:NX02_18145 or rhl:LPU83_pLPU83d0820 or arp:NIES39_E02730 or aba:Acid345_2395 or dba:Dbac_0632 or moc:BB934_28650 or bof:FQV39_14950 or rca:Rcas_3177.
- GTP -> cGMP + PPi + H+ in the cytosol. Guanylate Cyclase, Nucleus (EC 4.6.1.1, 4.6.1.2), encoded by lfs:HFV01_24045 or ter:Tery_3412 or msl:Msil_1887 or ssan:NX02_18145 or rhl:LPU83_pLPU83d0820 or arp:NIES39_E02730 or aba:Acid345_2395 or dba:Dbac_0632 or moc:BB934_28650 or bof:FQV39_14950 or rca:Rcas_3177.
- XTP + H2O -> XMP + PPi + 2 H+ in the cytosol. XTP pyrophosphohydrolase (EC 3.6.1.-, 3.6.1.19, 3.6.1.66), encoded by gct:GC56T3_0826 or caer:CSV91_05595.
- H2O + GTP -> GMP + PPi + 2 H+ in the cytosol. GTP diphosphohydrolase (diphosphate-forming) (EC 3.6.1.19, 3.6.1.8), encoded by gct:GC56T3_0826 or caer:CSV91_05595 or gma:AciX8_2724.
- 5-Amino-4-imidazolecarboxyamide + PRPP -> AICAR + PPi + H+ in the cytosol. 1-(5'-Phosphoribosyl)-5-Amino-4-Imidazolecarboxamide:Pyrophosphate Phosphoribosyltransferase (EC 2.4.2.7), encoded by caer:CSV91_03125 or syf:Synpcc7942_2454.
- dAMP + ATP + H+ <-> dADP + ADP in the cytosol. Atp:Damp Phosphotransferase (EC 2.7.4.11, 2.7.4.3), encoded by caer:CSV91_04995.
- Phosphoenolpyruvate + H+ + dADP <-> dATP + Pyruvate in the cytosol. dATP:pyruvate 2-O-phosphotransferase (EC 2.7.1.40), encoded by caer:CSV91_09025.
- GDP + Phosphoenolpyruvate + H+ <-> Pyruvate + GTP in the cytosol. GTP:pyruvate 2-O-phosphotransferase (EC 2.7.1.40), encoded by caer:CSV91_09025.
- Phosphoenolpyruvate + H+ + dGDP <-> Pyruvate + dGTP in the cytosol. dATP:pyruvate O2-phosphotransferase (EC 2.7.1.40), encoded by caer:CSV91_09025.
- dGTP + H2O -> dGMP + PPi + 2 H+ in the cytosol. 2'-Deoxyguanosine 5'-triphosphate diphosphohydrolase (EC 3.6.1.-, 3.6.1.19), encoded by gct:GC56T3_0826 or caer:CSV91_05595.
- ATP + H+ + dGMP <-> dGDP + ADP in the cytosol. Dgmp Phosphotransferase (EC 2.7.4.12, 2.7.4.8), encoded by caer:CSV91_03350 or plan:A1s21148_03735.
- ATP + dGDP <-> ADP + dGTP in the cytosol. Dgdp Phosphotransferase (EC 2.7.4.6), encoded by caer:CSV91_01705.
- GDP + trdrd <-> H2O + dGDP + trdox in the cytosol. 2'-Deoxyguanosine 5'-diphosphate:oxidized-thioredoxin (EC 1.17.4.1), encoded by palc:A0T30_08445.
- ADP + trdrd <-> H2O + dADP + trdox in the cytosol. 2'-Deoxyadenosine 5'-diphosphate:oxidized-thioredoxin (EC 1.17.4.1), encoded by palc:A0T30_08445.
- ATP + dADP <-> ADP + dATP in the cytosol. Dadp Phosphotransferase (EC 2.7.4.6), encoded by caer:CSV91_01705.
- H2O + dGMP -> Phosphate + Deoxyguanosine in the cytosol. 2'-Deoxyguanosine 5'-monophosphate phosphohydrolase (EC 3.1.3.5), encoded by bih:BIP78_1623 or caer:CSV91_05420.
- ATP + AMP + H+ <-> 2 ADP in the cytosol. Adenylokinase (EC 2.7.4.3), encoded by caer:CSV91_04995.
- APS + PPi -> Sulfate + ATP in the cytosol. Sulfate Adenylyltransferase (EC 2.7.7.4), encoded by brj:BKD03_09870 or pmob:HG718_01310 or brq:CIT40_27720 or ksc:CD178_02331 or kna:B0W47_02390 or nmv:NITMOv2_0338 or nha:Nham_3564 or rpe:RPE_1761.
- ATP + APS <-> 3-phosphoadenylylsulfate + ADP + H+ in the cytosol. Adenylylsulfate Kinase (EC 2.7.1.25), encoded by brj:BKD03_09870 or pmob:HG718_01310 or brq:CIT40_27720 or ksc:CD178_02331 or kna:B0W47_02390 or nmv:NITMOv2_0338 or nha:Nham_3564 or rpe:RPE_1761.
- 5'-Phosphoribosyl-4-carboxy-5-aminoimidazole -> 5-phosphoribosyl-5-carboxyaminoimidazole + H+ in the cytosol. 5-carboxyamino-1-(5-phospho-D-ribosyl)imidazole carboxymutase (EC 5.4.99.18), encoded by thy:A3L12_03135 or caer:CSV91_07825.
- ATP + L-Aspartate + 5'-Phosphoribosyl-4-carboxy-5-aminoimidazole -> SAICAR + ADP + Phosphate + 2 H+ in the cytosol. Phosphoribosylaminoimidazole-Succinocarboxamide Synthetase (EC 6.3.2.6), encoded by caer:CSV91_07490.
- H2O + ATP -> ADP + Phosphate + H+ in the cytosol. 3.6.4.9-RXN (EC 3.6.1.15, 3.6.1.3, 3.6.1.5), encoded by cgo:Corgl_0653 or saf:SULAZ_1426 or dvl:Dvul_0060 or bof:FQV39_29755 or dhd:Dhaf_3727 or aaxa:NCTC10138_00241 or gjf:M493_08720 or gma:AciX8_2724 or ndp:E2C04_02535 or cct:CC1_00470.
- ADPribose + H2O -> AMP + 2 H+ + ribose-5-phosphate in the cytosol. Adp-Ribose Pyrophosphatase (EC 3.6.1.-, 3.6.1.13, 3.6.1.21), encoded by bana:BARAN1_0077 or caer:CSV91_07745.
- ATP + GTP <-> AMP + 2 H+ + Guanosine 5'-triphosphate,3'-diphosphate in the cytosol. Gtp Diphosphokinase (EC 2.7.6.5), encoded by caer:CSV91_00710.
- Guanosine 5'-triphosphate,3'-diphosphate + H2O -> Guanosine 3',5'-bis(diphosphate) + Phosphate + H+ in the cytosol. Guanosine-5'-Triphosphate,3'-Diphosphate Pyrophosphatase (EC 3.6.1.11, 3.6.1.40), encoded by caer:CSV91_06580.
- H2O + Guanosine 3',5'-bis(diphosphate) -> PPi + GDP in the cytosol. Guanosine-3',5'-bis(diphosphate) 3'-pyrophosphohydrolase (EC 3.1.7.2), encoded by caer:CSV91_00710.
- ATP + APS -> Sulfate + H+ + AppppA in the cytosol. APS:ATP adenylyltransferase (EC 2.7.7.53), encoded by mdu:MDUV_43190.
- AppppA + H2O <-> 2 ADP in the cytosol. Bis(5'-Nucleosyl)-Tetraphosphatase (Symmetrical) (EC 3.6.1.41), encoded by chj:NCTC10426_00743.
- ATP + ADP -> Phosphate + H+ + AppppA in the cytosol. ADP:ATP adenylyltransferase (EC 2.7.7.53), encoded by mdu:MDUV_43190.
- H2O + AMP -> Phosphate + Adenosine in the cytosol. 5'-Nucleotidase (EC 3.1.3.5), encoded by bih:BIP78_1623 or caer:CSV91_05420.
- H2O + dAMP -> Phosphate + Deoxyadenosine in the cytosol. 2'-Deoxyadenosine 5'-monophosphate phosphohydrolase (EC 3.1.3.5), encoded by bih:BIP78_1623 or caer:CSV91_05420.
- ATP + IDP <-> ADP + ITP in the cytosol. ATP:IDP phosphotransferase (EC 2.7.4.6), encoded by caer:CSV91_01705.
- ITP + H2O -> IMP + PPi + 2 H+ in the cytosol. Inosine 5'-triphosphate pyrophosphohydrolase (EC 3.6.1.-, 3.6.1.19, 3.6.1.8), encoded by gct:GC56T3_0826 or caer:CSV91_05595 or gma:AciX8_2724.
- ->. ATP:ADP phosphatransferase, encoded by caer:CSV91_01705. Closed in the default model.
- ATP + GDP <-> ADP + GTP in the cytosol. Gdp Phosphotransferase (EC 2.7.4.6), encoded by caer:CSV91_01705.
- dIDP + ATP <-> dITP + ADP in the cytosol. Atp:Didp Phosphotransferase (EC 2.7.4.6), encoded by caer:CSV91_01705.
- dITP + H2O -> dIMP + PPi + 2 H+ in the cytosol. 2'-Deoxyinosine-5'-triphosphate pyrophosphohydrolase (EC 3.6.1.-, 3.6.1.19), encoded by gct:GC56T3_0826 or caer:CSV91_05595.
- ADP + 2 H+ + Carbamoylphosphate -> ATP + CO2 + NH3 in the cytosol. ATP:carbamate phosphotransferase (EC 2.7.2.2), encoded by caer:CSV91_08650.
- H2O + ATP -> PPi + AMP + 2 H+ in the cytosol. ATP Pyrophosphatase (EC 3.6.1.8), encoded by gma:AciX8_2724.

Subsystem: Purine metabolism